EMBL GEMs Lactobacillus saerimneri DSM 16049: Methionine Metabolism
Organism: Lactobacillus saerimneri DSM 16049
10 reactions and 5 genes.
The model file names no subsystems; reactions are grouped by the subsystem or pathway that their identifiers have in BiGG, VMH, KEGG or MetaCyc, so a group may be only a fragment of its pathway.

- S-Adenosyl-L-homocysteine + H2O ⇌ Adenosine + L-Homocysteine in the cytosol. Adenosylhomocysteinase (EC 3.3.1.1), no gene assigned.
- L-Homocysteine + L-Serine → L-Cystathionine + H2O in the cytosol. Cystathionine beta synthase (EC 4.2.1.22), no gene assigned.
- L-Cystathionine + H2O → L-Homocysteine + Ammonium + Pyruvate in the cytosol. Cystathionine b-lyase (EC 4.4.1.8), encoded by WP_027826723.1 or WP_081654782.1.
- 5-Methyltetrahydrofolate + L-Homocysteine → L-Methionine + 5,6,7,8-Tetrahydrofolate in the cytosol. METS (EC 2.1.1.13), no gene assigned.
- ATP + H2O + L-Methionine → S-Adenosyl-L-methionine + Phosphate + Diphosphate in the cytosol. Methionine adenosyltransferase (EC 2.5.1.6), encoded by WP_027827182.1.
- Hydrogen peroxide + L-Methionine → H2O + L-Methionine Sulfoxide in the cytosol. Methionine oxidation (spontaneous), spontaneous (no gene).
- L-Methionine Sulfoxide + Reduced thioredoxin → H2O + L-Methionine + Oxidized thioredoxin in the cytosol. L-methionine-S-oxide reductase (EC 1.8.4.14), encoded by msrB.
- Hydrogen peroxide + L-Methionine → H2O + L-methionine-R-sulfoxide in the cytosol. Methionine oxidation 2 (spontaneous), spontaneous (no gene).
- L-methionine-R-sulfoxide + Reduced thioredoxin → H2O + L-Methionine + Oxidized thioredoxin in the cytosol. L-methionine-R-sulfoxide reductase (EC 1.8.4.14), encoded by msrB.
- S-Adenosyl-L-homocysteine + H2O → Adenine + S-Ribosyl-L-homocysteine in the cytosol. S-adenosylhomocysteine nucleosidase (EC 3.2.2.9), encoded by WP_027826381.1.